Stanieria-Cyanosphaera (paromita98/RECONSTRUCTION-OF-GENOME-SCALE-METABOLIC-MODEL): TCA cycle II (plants and fungi)
Organism: Stanieria cyanosphaera
19 reactions and 5 genes.

- H2O + Acetyl-CoA + Oxaloacetate => H+ + CoA + Citrate in the cytosol. acetyl-CoA:oxaloacetate C-acetyltransferase (thioester-hydrolysing) (EC 2.3.3.3, 2.3.3.16, 2.3.3.1, 4.1.3.7), encoded by NC_019748_1_1416239_1415154. KEGG R00351; MetaNetX MNXR96920.
- Citrate <=> Isocitrate in the cytosol. citrate hydroxymutase (EC 4.2.1.3, 4.2.1.4), encoded by NC_019748_1_3231240_3233834. KEGG R01324; MetaNetX MNXR95384.
- NAD + Isocitrate => CO2 + NADH + 2-Oxoglutarate in the cytosol. Isocitrate:NAD+ oxidoreductase (decarboxylating) (EC 1.1.1.286, 1.1.1.41), no gene assigned. KEGG R00709; MetaNetX MNXR100782.
- Isocitrate <=> H2O + cis-Aconitate in the cytosol. isocitrate hydro-lyase (cis-aconitate-forming) (EC 4.2.1.3, 4.2.1.4), encoded by NC_019748_1_3231240_3233834. KEGG R01900; MetaNetX MNXR95387.
- Citrate <=> H2O + cis-Aconitate in the cytosol. citrate hydro-lyase (cis-aconitate-forming) (EC 4.2.1.3, 4.2.1.4), encoded by NC_019748_1_3231240_3233834. KEGG R01325; MetaNetX MNXR95386.
- D-threo-Isocitric acid <=> H2O + cis-Aconitate in the cytosol. isocitrate hydro-lyase (cis-aconitate-forming) (EC 4.2.1.3, 4.2.1.4), encoded by NC_019748_1_3231240_3233834.
- D-erythro-Isocitric acid <=> H2O + cis-Aconitate in the cytosol. isocitrate hydro-lyase (cis-aconitate-forming) (EC 4.2.1.3, 4.2.1.4), encoded by NC_019748_1_3231240_3233834.
- Citrate <=> D-threo-Isocitric acid in the cytosol. citrate hydroxymutase (EC 4.2.1.3, 4.2.1.4), encoded by NC_019748_1_3231240_3233834.
- NAD + D-threo-Isocitric acid => CO2 + NADH + 2-Oxoglutarate in the cytosol. isocitrate dehydrogenase (NAD+) (EC 1.1.1.286, 1.1.1.41), no gene assigned.
- Citrate <=> D-erythro-Isocitric acid in the cytosol. citrate hydroxymutase (EC 4.2.1.3, 4.2.1.4), encoded by NC_019748_1_3231240_3233834.
- L-Malate <=> H2O + Fumarate in the cytosol. (S)-malate hydro-lyase (fumarate-forming) (EC 4.2.1.2), encoded by NC_019748_1_273229_274602. KEGG R01082; MetaNetX MNXR99705.
- Fumarate + Menaquinol 8 => Succinate + Menaquinone 8 in the cytosol. fumarate reductase (EC 1.3.5.1), encoded by NC_019748_1_1570805_1570092 and NC_019748_1_2134632_2136218.
- ATP + CoA + Succinate <=> Phosphate + ADP + Succinyl-CoA in the cytosol. Succinate:CoA ligase (ADP-forming) (EC 6.2.1.5), no gene assigned. KEGG R00405; MetaNetX MNXR104635.
- Succinate + Ubiquinone-8 => Fumarate + Ubiquinol-8 in the cytosol. fumarate reductase complex (i.e. FRD, involved in anaerobic respiration, repressed in aerobic respiration) (EC 1.3.5.1), encoded by NC_019748_1_2134632_2136218.
- Fumarate + 2-Demethylmenaquinol 8 => Succinate + 2-Demethylmenaquinone 8 in the cytosol. fumarate reductase (EC 1.3.5.1), encoded by NC_019748_1_1570805_1570092 and NC_019748_1_2134632_2136218.
- Succinate + Ubiquinone-6 => Fumarate + Ubiquinol-6 in the cytosol. Succinic dehydrogenase (EC 1.3.5.1), encoded by NC_019748_1_2134632_2136218.
- Fumarate [cytosol] + mql7 [extracellular space] <=> Succinate [cytosol] + Menaquinone 7 [extracellular space]. succinate dehydrogenase (menaquinol 7:0 proton) (EC 1.3.5.1), encoded by NC_019748_1_1570805_1570092 and NC_019748_1_2134632_2136218.
- Fumarate [cytosol] + methymenaquinol 7 [extracellular space] => Succinate [cytosol] + methylmenaquinone 7 [extracellular space]. succinate dehydrogenase (methylmenaquinol 7: 0proton) (EC 1.3.5.1), encoded by NC_019748_1_1570805_1570092 and NC_019748_1_2134632_2136218.
- H+ + ATP + CoA + Itaconate <=> Phosphate + ADP + Itaconyl-CoA in the cytosol. Itaconate:CoA ligase (ADP-forming) (EC 6.2.1.5), no gene assigned. KEGG R02404; MetaNetX MNXR100884.

Genes: NC_019748_1_1416239_1415154, NC_019748_1_273229_274602, NC_019748_1_3231240_3233834, NC_019748_1_1570805_1570092, NC_019748_1_2134632_2136218